Cardiolipin Biosynthesis CL(15:0/18:2(9Z,11Z)/21:0/23:0) (SMP0662466)

Organism: Rattus norvegicus
Category: Metabolite Pathway / Metabolic
Propagated by homology from SMP0221950

Description
Cardiolipin (CL) is an important component of the inner mitochondrial membrane where it constitutes about 20% of the total lipid composition. It is essential for the optimal function of numerous enzymes that are involved in mitochondrial energy metabolism (Wikipedia). Cardiolipin biosynthesis occurs mainly in the mitochondria, but there also exists an alternative synthesis route for CDP-diacylglycerol that takes place in the endoplasmic reticulum. This second route may supplement this pathway. All membrane-localized enzymes are coloured dark green in the image. First, dihydroxyacetone phosphate (or glycerone phosphate) from glycolysis is used by the cytosolic enzyme glycerol-3-phosphate dehydrogenase [NAD(+)] to synthesize sn-glycerol 3-phosphate. Second, the mitochondrial outer membrane enzyme glycerol-3-phosphate acyltransferase esterifies an acyl-group to the sn-1 position of sn-glycerol 3-phosphate to form 1-acyl-sn-glycerol 3-phosphate (lysophosphatidic acid or LPA). Third, the enzyme 1-acyl-sn-glycerol-3-phosphate acyltransferase converts LPA into phosphatidic acid (PA or 1,2-diacyl-sn-glycerol 3-phosphate) by esterifying an acyl-group to the sn-2 position of the glycerol backbone. PA is then transferred to the inner mitochondrial membrane to continue cardiolipin synthesis. Fourth, magnesium-dependent phosphatidate cytidylyltransferase catalyzes the conversion of PA into CDP-diacylglycerol. Fifth, CDP-diacylglycerol--glycerol-3-phosphate 3-phosphatidyltransferase synthesizes phosphatidylglycerophosphate (PGP). Sixth, phosphatidylglycerophosphatase and protein-tyrosine phosphatase dephosphorylates PGP to form phosphatidylglycerol (PG). Last, cardiolipin synthase catalyzes the synthesis of cardiolipin by transferring a phosphatidyl group from a second CDP-diacylglycerol to PG. It requires a divalent metal cation cofactor.

References
PMID 15057822, PMID 22673903, PMID 15489334, PMID 15632090